Gut microbiome atlas model msp_1584: Glycerophospholipid metabolism
Organism: Pseudoflavonifractor capillosus (metagenomic species pangenome msp_1584)
17 reactions.
The model file names no subsystems; reactions are grouped by the subsystem or pathway that their identifiers have in BiGG, VMH, KEGG or MetaCyc, so a group may be only a fragment of its pathway.

reaction | equation | compartment | EC | gene rule | PMID
sn-Glycero-3-phosphocholine glycerophosphohydrolase | H2O + Glycerophosphocholine => Glycerol-3-phosphate + Choline | cytosol | 3.1.4.2, 3.1.4.46 | - | -
sn-Glycerol-3-phosphate:(acceptor) 2-oxidoreductase | FAD + Glycerol-3-phosphate <=> Glycerone-phosphate + FADH2 | cytosol | 1.1.99.5 | - | -
sn-Glycerol-3-phosphate:NAD+ 2-oxidoreductase | NADH + H+ + Glycerone-phosphate => NAD + Glycerol-3-phosphate | cytosol | 1.1.1.8, 1.1.1.94, 1.1.1.261 | - | -
CDPdiacylglycerol:sn-glycerol-3-phosphate 3-phosphatidyltransferase | Glycerol-3-phosphate + CDP-diacylglycerol => CMP + Phosphatidylglycerophosphate | cytosol | 2.7.8.5 | - | -
Phosphatidylglycerophosphate phosphohydrolase | H2O + Phosphatidylglycerophosphate => Phosphate + H+ + Phosphatidylglycerol | cytosol | 3.1.3.27 | - | -
rxn06081 | CDP-diacylglycerol + Phosphatidylglycerol => CMP + Cardiolipin | cytosol | 2.7.8.- | - | -
cardiolipin synthase | 2 Phosphatidylglycerol <=> Glycerol + Cardiolipin | cytosol | 2.7.8.- | - | -
ATP:choline phosphotransferase | ATP + Choline => ADP + Phosphocholine | cytosol | 2.7.1.32 | - | -
CTP:choline-phosphate cytidylyltransferase | CTP + Phosphocholine <=> PPi + CDPcholine | cytosol | 2.7.7.15 | - | -
S-Adenosyl-L-methionine:phosphodimethylethanolamine | S-Adenosyl-homocysteine + H+ + Phosphocholine => S-Adenosyl-L-methionine + Phosphodimethylethanolamine | cytosol | 2.1.1.103 | - | -
S-Adenosyl-L-methionine:ethanolamine-phosphate N-methyltransferase | S-Adenosyl-L-methionine + Phosphoethanolamine => S-Adenosyl-homocysteine + H+ + N-Methylethanolamine phosphate | cytosol | 2.1.1.103 | - | -
S-Adenosyl-L-methionine:methylethanolamine phosphate | S-Adenosyl-L-methionine + N-Methylethanolamine phosphate => S-Adenosyl-homocysteine + H+ + Phosphodimethylethanolamine | cytosol | 2.1.1.103 | - | -
sn-Glycero-3-phosphoethanolamine glycerophosphohydrolase | H2O + Glycerophosphoethanolamine => Glycerol-3-phosphate + Aminoethanol | cytosol | 3.1.4.2, 3.1.4.46 | - | -
Ethanolamine ammonia-lyase | Aminoethanol => NH3 + Acetaldehyde | cytosol | 4.3.1.7 | - | -
ATP:ethanolamine O-phosphotransferase | ATP + Aminoethanol => ADP + Phosphoethanolamine | cytosol | 2.7.1.82 | - | -
CTP:phosphatidate cytidyltransferase | CTP + 1,2-diacyl-sn-glycerol 3-phosphate <=> PPi + CDP-diacylglycerol | cytosol | 2.7.7.41 | - | -
rxn06233 | NADPH + H+ + Acylglycerone phosphate => NADP + 1-Acyl-sn-glycerol 3-phosphate | cytosol | 1.1.1.101 | - | -